# Carbon metabolism - Phytophthora sojae
KEGG pathway psoj01200
Organism: Phytophthora sojae (Eukaryotes > Protists > Stramenopiles > Oomycetes)
The steps and any description are KEGG's general ones. This genome's genes are matched to them by orthology.
Class: Pathway map

## Pentose phosphate pathway (Pentose phosphate cycle) (module M00004, complete in this genome)
1) beta-D-Glucose 6-phosphate => D-Glucono-1,5-lactone 6-phosphate. beta-D-Glucose 6-phosphate + NADP+ <=> D-Glucono-1,5-lactone 6-phosphate + NADPH + H+ (R02736, EC 1.1.1.363, 1.1.1.49). Catalysed by glucose-6-phosphate 1-dehydrogenase: PHYSODRAFT_250961. Alternatively: beta-D-Glucose 6-phosphate + NAD+ <=> D-Glucono-1,5-lactone 6-phosphate + NADH + H+ (R10907, EC 1.1.1.363). Catalysed by glucose-6-phosphate 1-dehydrogenase: PHYSODRAFT_250961.
2) D-Glucono-1,5-lactone 6-phosphate => 6-Phospho-D-gluconate. D-Glucono-1,5-lactone 6-phosphate + H2O <=> 6-Phospho-D-gluconate (R02035, EC 3.1.1.31). Catalysed by 6-phosphogluconolactonase: PHYSODRAFT_345787.
3) 6-Phospho-D-gluconate => D-Ribulose 5-phosphate. 6-Phospho-D-gluconate + NADP+ <=> D-Ribulose 5-phosphate + CO2 + NADPH + H+ (R01528, EC 1.1.1.44). Catalysed by 6-phosphogluconate dehydrogenase: PHYSODRAFT_557596. Alternatively: 6-Phospho-D-gluconate + NAD+ <=> D-Ribulose 5-phosphate + CO2 + NADH + H+ (R10221, EC 1.1.1.343). Catalysed by 6-phosphogluconate dehydrogenase: PHYSODRAFT_557596.
4) D-Ribulose 5-phosphate <=> D-Xylulose 5-phosphate (R01529, EC 5.1.3.1). Catalysed by ribulose-phosphate 3-epimerase: PHYSODRAFT_251615, PHYSODRAFT_251616, PHYSODRAFT_341998.
5) From the product of step 3: D-Ribulose 5-phosphate <=> D-Ribose 5-phosphate. D-Ribose 5-phosphate <=> D-Ribulose 5-phosphate (R01056, EC 5.3.1.6). Catalysed by ribose 5-phosphate isomerase A: PHYSODRAFT_532575.
6) D-Ribose 5-phosphate + D-Xylulose 5-phosphate <=> Sedoheptulose 7-phosphate + D-Glyceraldehyde 3-phosphate. Sedoheptulose 7-phosphate + D-Glyceraldehyde 3-phosphate <=> D-Ribose 5-phosphate + D-Xylulose 5-phosphate (R01641, EC 2.2.1.1). Catalysed by transketolase: PHYSODRAFT_259407.
7) Sedoheptulose 7-phosphate + D-Glyceraldehyde 3-phosphate <=> D-Erythrose 4-phosphate + D-Fructose 6-phosphate (R08575, EC 2.2.1.2). Catalysed by transaldolase: PHYSODRAFT_295949.
8) D-Erythrose 4-phosphate + D-Xylulose 5-phosphate <=> D-Fructose 6-phosphate + D-Glyceraldehyde 3-phosphate. D-Fructose 6-phosphate + D-Glyceraldehyde 3-phosphate <=> D-Erythrose 4-phosphate + D-Xylulose 5-phosphate (R01067, EC 2.2.1.1). Catalysed by transketolase: PHYSODRAFT_259407.
9) D-Fructose 6-phosphate <=> alpha-D-Glucose 6-phosphate. alpha-D-Glucose 6-phosphate <=> D-Fructose 6-phosphate (R13199, EC 5.3.1.9). Catalysed by glucose-6-phosphate isomerase: PHYSODRAFT_285564.
10) alpha-D-Glucose 6-phosphate <=> beta-D-Glucose 6-phosphate (R02739, EC 5.3.1.9). Catalysed by glucose-6-phosphate isomerase: PHYSODRAFT_285564.

## Glycolysis, core module involving three-carbon compounds (module M00002, complete in this genome)
1) Glycerone phosphate <=> D-Glyceraldehyde 3-phosphate. D-Glyceraldehyde 3-phosphate <=> Glycerone phosphate (R01015, EC 5.3.1.1). Catalysed by triosephosphate isomerase (TIM): PHYSODRAFT_285741.
2) D-Glyceraldehyde 3-phosphate <=> 3-Phospho-D-glyceroyl phosphate. D-Glyceraldehyde 3-phosphate + Orthophosphate + NAD+ <=> 3-Phospho-D-glyceroyl phosphate + NADH + H+ (R01061, EC 1.2.1.12). Catalysed by glyceraldehyde 3-phosphate dehydrogenase (phosphorylating): PHYSODRAFT_285407, PHYSODRAFT_285408, PHYSODRAFT_285579, PHYSODRAFT_329236, PHYSODRAFT_354375, PHYSODRAFT_557387.
3) 3-Phospho-D-glyceroyl phosphate <=> 3-Phospho-D-glycerate. ATP + 3-Phospho-D-glycerate <=> ADP + 3-Phospho-D-glyceroyl phosphate (R01512, EC 2.7.2.3). Catalysed by phosphoglycerate kinase: PHYSODRAFT_355963, PHYSODRAFT_560711.
4) 3-Phospho-D-glycerate <=> 2-Phospho-D-glycerate. 2-Phospho-D-glycerate <=> 3-Phospho-D-glycerate (R01518, EC 5.4.2.11). Catalysed by 2,3-bisphosphoglycerate-dependent phosphoglycerate mutase: PHYSODRAFT_360745, PHYSODRAFT_560339.
5) 2-Phospho-D-glycerate <=> Phosphoenolpyruvate. 2-Phospho-D-glycerate <=> Phosphoenolpyruvate + H2O (R00658, EC 4.2.1.11). Catalysed by enolase 1/2/3: PHYSODRAFT_260428, PHYSODRAFT_284295, PHYSODRAFT_358108, PHYSODRAFT_491966.
6) Phosphoenolpyruvate => Pyruvate. ATP + Pyruvate <=> ADP + Phosphoenolpyruvate (R00200, EC 2.7.1.40). Catalysed by pyruvate kinase: PHYSODRAFT_251518, PHYSODRAFT_288739, PHYSODRAFT_288740, PHYSODRAFT_323992, PHYSODRAFT_341872, PHYSODRAFT_467666, PHYSODRAFT_525100, PHYSODRAFT_549920, PHYSODRAFT_560503.

## Citrate cycle, second carbon oxidation, 2-oxoglutarate => oxaloacetate (module M00011, complete in this genome)
1) 2-Oxoglutarate + Enzyme N6-(lipoyl)lysine => [Dihydrolipoyllysine-residue succinyltransferase] S-succinyldihydrolipoyllysine. 2-Oxoglutarate + Thiamin diphosphate <=> 3-Carboxy-1-hydroxypropyl-ThPP + CO2 (R00621, EC 1.2.4.2). Catalysed by 2-oxoglutarate dehydrogenase E1 component: PHYSODRAFT_347669, PHYSODRAFT_477094. Then: 3-Carboxy-1-hydroxypropyl-ThPP + Enzyme N6-(lipoyl)lysine <=> [Dihydrolipoyllysine-residue succinyltransferase] S-succinyldihydrolipoyllysine + Thiamin diphosphate (R03316, EC 1.2.4.2). Catalysed by 2-oxoglutarate dehydrogenase E1 component: PHYSODRAFT_347669, PHYSODRAFT_477094. Alternatively: 2-Oxoglutarate + Enzyme N6-(lipoyl)lysine <=> [Dihydrolipoyllysine-residue succinyltransferase] S-succinyldihydrolipoyllysine + CO2 (R01700, EC 1.2.4.2). Catalysed by 2-oxoglutarate dehydrogenase E1 component: PHYSODRAFT_347669, PHYSODRAFT_477094.
2) [Dihydrolipoyllysine-residue succinyltransferase] S-succinyldihydrolipoyllysine => Succinyl-CoA + Enzyme N6-(dihydrolipoyl)lysine. Succinyl-CoA + Enzyme N6-(dihydrolipoyl)lysine <=> CoA + [Dihydrolipoyllysine-residue succinyltransferase] S-succinyldihydrolipoyllysine (R02570, EC 2.3.1.61). Catalysed by 2-oxoglutarate dehydrogenase E2 component (dihydrolipoamide succinyltransferase): PHYSODRAFT_301304, PHYSODRAFT_540021.
3) Enzyme N6-(dihydrolipoyl)lysine => Enzyme N6-(lipoyl)lysine. Enzyme N6-(dihydrolipoyl)lysine + NAD+ <=> Enzyme N6-(lipoyl)lysine + NADH + H+ (R07618, EC 1.8.1.4). Catalysed by dihydrolipoyl dehydrogenase: PHYSODRAFT_556052.
4) Succinyl-CoA <=> Succinate. GTP + Succinate + CoA <=> GDP + Orthophosphate + Succinyl-CoA (R00432, EC 6.2.1.4). Catalysed by succinyl-CoA synthetase alpha subunit: PHYSODRAFT_557468; succinyl-CoA synthetase beta subunit: PHYSODRAFT_352366. Alternatively: ITP + Succinate + CoA <=> IDP + Orthophosphate + Succinyl-CoA (R00727, EC 6.2.1.4). Catalysed by succinyl-CoA synthetase alpha subunit: PHYSODRAFT_557468; succinyl-CoA synthetase beta subunit: PHYSODRAFT_352366.
5) Succinate <=> Fumarate. Quinone + Succinate <=> Hydroquinone + Fumarate (R02164, EC 1.3.5.1). Catalysed by succinate dehydrogenase (ubiquinone) flavoprotein subunit: PHYSODRAFT_248886; succinate dehydrogenase (ubiquinone) iron-sulfur subunit: PHYSODRAFT_353902; succinate dehydrogenase (ubiquinone) membrane anchor subunit: PHYSODRAFT_285034.
6) Fumarate <=> (S)-Malate. (S)-Malate <=> Fumarate + H2O (R01082, EC 4.2.1.2). Catalysed by fumarate hydratase, class II: PHYSODRAFT_564447.
7) (S)-Malate <=> Oxaloacetate. (S)-Malate + NAD+ <=> Oxaloacetate + NADH + H+ (R00342, EC 1.1.1.37). Catalysed by malate dehydrogenase: PHYSODRAFT_358973; malate dehydrogenase: PHYSODRAFT_286325.

## Glyoxylate cycle (module M00012, complete in this genome)
1) Acetyl-CoA + Oxaloacetate <=> Citrate. Citrate + CoA <=> Acetyl-CoA + H2O + Oxaloacetate (R00351, EC 2.3.3.1). Catalysed by citrate synthase: PHYSODRAFT_542471.
2) Citrate => cis-Aconitate. Citrate <=> cis-Aconitate + H2O (R01325, EC 4.2.1.3). Catalysed by aconitate hydratase: PHYSODRAFT_293395.
3) cis-Aconitate => Isocitrate. Isocitrate <=> cis-Aconitate + H2O (R01900, EC 4.2.1.3). Catalysed by aconitate hydratase: PHYSODRAFT_293395.
4) Isocitrate => Glyoxylate. Isocitrate <=> Succinate + Glyoxylate (R00479, EC 4.1.3.1). Catalysed by isocitrate/methylisocitrate lyase: PHYSODRAFT_312079.
5) Acetyl-CoA + Glyoxylate <=> (S)-Malate. (S)-Malate + CoA <=> Acetyl-CoA + H2O + Glyoxylate (R00472, EC 2.3.3.9). Catalysed by malate synthase: PHYSODRAFT_552008.
6) (S)-Malate <=> Oxaloacetate. Reaction R00342 (PHYSODRAFT_358973, PHYSODRAFT_286325), as in step 7 of module M00011.

## Glycine cleavage system (module M00621, complete in this genome)
1) Glycine + Lipoylprotein <=> [Protein]-S8-aminomethyldihydrolipoyllysine + CO2 (R03425, EC 1.4.4.2). Catalysed by glycine cleavage system P protein (glycine dehydrogenase): PHYSODRAFT_495458.
2) [Protein]-S8-aminomethyldihydrolipoyllysine + Tetrahydrofolate <=> Dihydrolipoylprotein + 5,10-Methylenetetrahydrofolate + Ammonia (R04125, EC 2.1.2.10). Catalysed by glycine cleavage system T protein (aminomethyltransferase): PHYSODRAFT_559209.
3) Dihydrolipoylprotein => Lipoylprotein. Dihydrolipoylprotein + NAD+ <=> Lipoylprotein + NADH + H+ (R03815, EC 1.8.1.4). Catalysed by dihydrolipoyl dehydrogenase: PHYSODRAFT_556052.
4) From the substrate of step 2: Glycine + Tetrahydrofolate => Ammonia + 5,10-Methylenetetrahydrofolate. Glycine + Tetrahydrofolate + NAD+ <=> 5,10-Methylenetetrahydrofolate + Ammonia + CO2 + NADH + H+ (R01221, EC 1.4.1.27). Catalysed by glycine cleavage system P protein (glycine dehydrogenase): PHYSODRAFT_495458; dihydrolipoyl dehydrogenase: PHYSODRAFT_556052; glycine cleavage system T protein (aminomethyltransferase): PHYSODRAFT_559209; glycine cleavage system H protein: PHYSODRAFT_353634.

## Citrate cycle, first carbon oxidation, oxaloacetate => 2-oxoglutarate (module M00010, complete in this genome)
1) Oxaloacetate + Acetyl-CoA <=> Citrate. Reaction R00351 (PHYSODRAFT_542471), as in step 1 of module M00012.
2) Citrate => Isocitrate. Reaction R01325 (PHYSODRAFT_293395), as in step 2 of module M00012. Then: Reaction R01900 (PHYSODRAFT_293395), as in step 3 of module M00012. Alternatively: Citrate <=> Isocitrate (R01324, EC 4.2.1.3). Catalysed by aconitate hydratase: PHYSODRAFT_293395.
3) Isocitrate => 2-Oxoglutarate. Isocitrate + NADP+ <=> Oxalosuccinate + NADPH + H+ (R01899, EC 1.1.1.42). Catalysed by isocitrate dehydrogenase: PHYSODRAFT_354100, PHYSODRAFT_507404. Then: Oxalosuccinate <=> 2-Oxoglutarate + CO2 (R00268, EC 1.1.1.42). Catalysed by isocitrate dehydrogenase: PHYSODRAFT_354100, PHYSODRAFT_507404. Alternatively: Isocitrate + NADP+ <=> 2-Oxoglutarate + CO2 + NADPH + H+ (R00267, EC 1.1.1.42). Catalysed by isocitrate dehydrogenase: PHYSODRAFT_354100, PHYSODRAFT_507404.

## CAM (Crassulacean acid metabolism), light (module M00169, complete in this genome)
1) (S)-Malate <=> Pyruvate + CO2. (S)-Malate + NADP+ <=> Pyruvate + CO2 + NADPH + H+ (R00216, EC 1.1.1.40). Catalysed by malate dehydrogenase (oxaloacetate-decarboxylating)(NADP+): PHYSODRAFT_314431, PHYSODRAFT_559636.
2) Pyruvate => Phosphoenolpyruvate. ATP + Pyruvate + Orthophosphate <=> AMP + Phosphoenolpyruvate + Diphosphate (R00206, EC 2.7.9.1). Catalysed by pyruvate, orthophosphate dikinase: PHYSODRAFT_343277, PHYSODRAFT_473609, PHYSODRAFT_477009, PHYSODRAFT_477481, PHYSODRAFT_552258.

## Glycolysis (Embden-Meyerhof pathway), glucose => pyruvate (module M00001, partly present)
1) alpha-D-Glucose => alpha-D-Glucose 6-phosphate. ATP + alpha-D-Glucose <=> ADP + alpha-D-Glucose 6-phosphate (R01786, EC 2.7.1.2). Catalysed by glucokinase: PHYSODRAFT_286936, PHYSODRAFT_355187. Alternatively: alpha-D-Glucose + ADP <=> alpha-D-Glucose 6-phosphate + AMP (R09085, EC 2.7.1.147). Catalysed by ADP-dependent glucokinase: PHYSODRAFT_315309.
2) alpha-D-Glucose 6-phosphate <=> D-Fructose 6-phosphate. Reaction R13199 (PHYSODRAFT_285564), as in step 9 of module M00004.
3) D-Fructose 6-phosphate => D-Fructose 1,6-bisphosphate. ATP + D-Fructose 6-phosphate <=> ADP + D-Fructose 1,6-bisphosphate (R00756, EC 2.7.1.11). Catalysed by 6-phosphofructokinase 1: PHYSODRAFT_343844.
4) D-Fructose 1,6-bisphosphate <=> Glycerone phosphate + D-Glyceraldehyde 3-phosphate. Reaction R01068. No gene is listed for this step.
5) Glycerone phosphate <=> D-Glyceraldehyde 3-phosphate. Reaction R01015 (PHYSODRAFT_285741), as in step 1 of module M00002.
6) D-Glyceraldehyde 3-phosphate <=> 3-Phospho-D-glyceroyl phosphate. Reaction R01061 (PHYSODRAFT_285407, PHYSODRAFT_285408, PHYSODRAFT_285579, PHYSODRAFT_329236, PHYSODRAFT_354375, PHYSODRAFT_557387), as in step 2 of module M00002.
7) 3-Phospho-D-glyceroyl phosphate <=> 3-Phospho-D-glycerate. Reaction R01512 (PHYSODRAFT_355963, PHYSODRAFT_560711), as in step 3 of module M00002.
8) 3-Phospho-D-glycerate <=> 2-Phospho-D-glycerate. Reaction R01518 (PHYSODRAFT_360745, PHYSODRAFT_560339), as in step 4 of module M00002.
9) 2-Phospho-D-glycerate <=> Phosphoenolpyruvate. Reaction R00658 (PHYSODRAFT_260428, PHYSODRAFT_284295, PHYSODRAFT_358108, PHYSODRAFT_491966), as in step 5 of module M00002.
10) Phosphoenolpyruvate => Pyruvate. Reaction R00200 (PHYSODRAFT_251518, PHYSODRAFT_288739, PHYSODRAFT_288740, PHYSODRAFT_323992, PHYSODRAFT_341872, PHYSODRAFT_467666, PHYSODRAFT_525100, PHYSODRAFT_549920, PHYSODRAFT_560503), as in step 6 of module M00002.

## Photorespiration (module M00532, partly present)
1) D-Ribulose 1,5-bisphosphate => 2-Phosphoglycolate + 3-Phospho-D-glycerate. Reaction R03140. No gene is listed for this step.
2) 2-Phosphoglycolate => Glycolate. Reaction R01334. No gene is listed for this step.
3) Glycolate + Oxygen <=> Glyoxylate + Hydrogen peroxide (R00475, EC 1.1.3.15). Catalysed by (S)-2-hydroxy-acid oxidase: PHYSODRAFT_348294, PHYSODRAFT_528753.
4) Hydrogen peroxide => Oxygen. 2 Hydrogen peroxide <=> Oxygen + 2 H2O (R00009, EC 1.11.1.6). Catalysed by catalase: PHYSODRAFT_261266, PHYSODRAFT_342953, PHYSODRAFT_342954, PHYSODRAFT_504391, PHYSODRAFT_559240.
5) From the product of step 3: Glyoxylate + L-Glutamate => 2-Oxoglutarate + Glycine. Glycine + 2-Oxoglutarate <=> Glyoxylate + L-Glutamate (R00372, EC 2.6.1.44). Catalysed by alanine-glyoxylate transaminase / serine-glyoxylate transaminase / serine-pyruvate transaminase: PHYSODRAFT_315324.
* Alternative to step 5: Glyoxylate => Glycine. L-Alanine + Glyoxylate <=> Pyruvate + Glycine (R00369, EC 2.6.1.44). Catalysed by alanine-glyoxylate transaminase / serine-glyoxylate transaminase / serine-pyruvate transaminase: PHYSODRAFT_315324.
6) Glycine => L-Serine. 5,10-Methylenetetrahydrofolate + Glycine + H2O <=> Tetrahydrofolate + L-Serine (R00945, EC 2.1.2.1). Catalysed by glycine hydroxymethyltransferase: PHYSODRAFT_354725, PHYSODRAFT_361869, PHYSODRAFT_545931.
7) L-Serine + Glyoxylate <=> Hydroxypyruvate + Glycine (R00588, EC 2.6.1.45). Catalysed by alanine-glyoxylate transaminase / serine-glyoxylate transaminase / serine-pyruvate transaminase: PHYSODRAFT_315324.
8) Hydroxypyruvate => D-Glycerate. Reaction R01388 or R01392. No gene is listed for this step.
9) D-Glycerate => 3-Phospho-D-glycerate. ATP + D-Glycerate <=> ADP + 3-Phospho-D-glycerate (R01514, EC 2.7.1.31). Catalysed by D-glycerate 3-kinase: PHYSODRAFT_552435.
10) From the product of step 7: Glycine => Ammonia. Reaction R01221 (PHYSODRAFT_495458, PHYSODRAFT_556052, PHYSODRAFT_559209, PHYSODRAFT_353634), as in step 4 of module M00621.

## Malonate semialdehyde pathway, propanoyl-CoA => acetyl-CoA (module M00013, partly present)
1) Propanoyl-CoA => Propenoyl-CoA. Electron-transferring flavoprotein + Propanoyl-CoA <=> Reduced electron-transferring flavoprotein + Propenoyl-CoA (R04432, EC 1.3.8.1). Catalysed by butyryl-CoA dehydrogenase: PHYSODRAFT_489469. Alternatively: Propanoyl-CoA + Oxygen <=> Propenoyl-CoA + Hydrogen peroxide (R12356, EC 1.3.3.6). Catalysed by acyl-CoA oxidase: PHYSODRAFT_298206, PHYSODRAFT_312798, PHYSODRAFT_327876, PHYSODRAFT_354226, PHYSODRAFT_359811, PHYSODRAFT_483606, PHYSODRAFT_488354, PHYSODRAFT_556433, PHYSODRAFT_556434.
2) Propenoyl-CoA => 3-Hydroxypropionyl-CoA. 3-Hydroxypropionyl-CoA <=> Propenoyl-CoA + H2O (R03045, EC 4.2.1.17). Catalysed by enoyl-CoA hydratase: PHYSODRAFT_285389.
3) 3-Hydroxypropionyl-CoA => 3-Hydroxypropanoate. 3-Hydroxypropanoate + CoA <=> 3-Hydroxypropionyl-CoA + H2O (R03158, EC 3.1.2.4). Catalysed by 3-hydroxyisobutyryl-CoA hydrolase: PHYSODRAFT_554783.
4) 3-Hydroxypropanoate => 3-Oxopropanoate. Reaction R01608. No gene is listed for this step.
5) 3-Oxopropanoate => Acetyl-CoA. 3-Oxopropanoate + CoA + NAD+ <=> Acetyl-CoA + CO2 + NADH + H+ (R00705, EC 1.2.1.18, 1.2.1.27). Catalysed by malonate-semialdehyde dehydrogenase (acetylating) / methylmalonate-semialdehyde dehydrogenase: PHYSODRAFT_354299. Alternatively: 3-Oxopropanoate + CoA + NADP+ <=> Acetyl-CoA + CO2 + NADPH + H+ (R00706, EC 1.2.1.18). Catalysed by malonate-semialdehyde dehydrogenase (acetylating) / methylmalonate-semialdehyde dehydrogenase: PHYSODRAFT_354299.

## C4-dicarboxylic acid cycle, NAD - malic enzyme type (module M00171, partly present)
1) Phosphoenolpyruvate => Oxaloacetate. Reaction R00345. No gene is listed for this step.
2) Oxaloacetate <=> L-Aspartate. L-Aspartate + 2-Oxoglutarate <=> Oxaloacetate + L-Glutamate (R00355, EC 2.6.1.1). Catalysed by aspartate aminotransferase, mitochondrial: PHYSODRAFT_284595.
3) L-Aspartate <=> Oxaloacetate. Reaction R00355 (PHYSODRAFT_284595), as in step 2 of module M00171.
4) Oxaloacetate <=> (S)-Malate. Reaction R00342 (PHYSODRAFT_358973, PHYSODRAFT_286325), as in step 7 of module M00011.
5) (S)-Malate <=> Pyruvate. Reaction R00214. No gene is listed for this step.
6) Pyruvate <=> L-Alanine. L-Alanine + 2-Oxoglutarate <=> Pyruvate + L-Glutamate (R00258, EC 2.6.1.2). Catalysed by alanine transaminase: PHYSODRAFT_476244, PHYSODRAFT_477603.
7) L-Alanine <=> Pyruvate. Reaction R00258 (PHYSODRAFT_476244, PHYSODRAFT_477603), as in step 6 of module M00171.
8) Pyruvate => Phosphoenolpyruvate. Reaction R00206 (PHYSODRAFT_343277, PHYSODRAFT_473609, PHYSODRAFT_477009, PHYSODRAFT_477481, PHYSODRAFT_552258), as in step 2 of module M00169.

## Propanoyl-CoA metabolism, propanoyl-CoA => succinyl-CoA (module M00741, partly present)
1) Propanoyl-CoA => (S)-Methylmalonyl-CoA. ATP + Propanoyl-CoA + HCO3- <=> ADP + Orthophosphate + (S)-Methylmalonyl-CoA (R01859, EC 6.4.1.3). Catalysed by propionyl-CoA carboxylase alpha subunit: PHYSODRAFT_352373; propionyl-CoA carboxylase beta subunit: PHYSODRAFT_353994.
2) (S)-Methylmalonyl-CoA => (R)-Methylmalonyl-CoA. Reaction R02765. No gene is listed for this step.
3) (R)-Methylmalonyl-CoA <=> Succinyl-CoA (R00833, EC 5.4.99.2). Catalysed by methylmalonyl-CoA mutase: PHYSODRAFT_542262.

## Further reactions
* Crotonoyl-CoA <=> (S)-3-Hydroxybutanoyl-CoA. (S)-3-Hydroxybutanoyl-CoA <=> Crotonoyl-CoA + H2O (R03026, EC 4.2.1.17). Catalysed by enoyl-CoA hydratase: PHYSODRAFT_285389.
* Acetoacetyl-CoA <=> Acetyl-CoA. 2 Acetyl-CoA <=> CoA + Acetoacetyl-CoA (R00238, EC 2.3.1.9). Catalysed by acetyl-CoA C-acetyltransferase: PHYSODRAFT_557251.
* D-Fructose 1,6-bisphosphate => D-Fructose 6-phosphate. D-Fructose 1,6-bisphosphate + H2O <=> D-Fructose 6-phosphate + Orthophosphate (R00762, EC 3.1.3.11). Catalysed by fructose-1,6-bisphosphatase I: PHYSODRAFT_329369, PHYSODRAFT_354389.
* Pyruvate => Oxaloacetate. ATP + Pyruvate + HCO3- <=> ADP + Orthophosphate + Oxaloacetate (R00344, EC 6.4.1.1). Catalysed by pyruvate carboxylase: PHYSODRAFT_523127.
* Acetate => Acetyl-CoA. ATP + Acetate + CoA <=> AMP + Diphosphate + Acetyl-CoA (R00235, EC 6.2.1.1). Catalysed by acetyl-CoA synthetase: PHYSODRAFT_284734, PHYSODRAFT_504885, PHYSODRAFT_507774, PHYSODRAFT_546262.
* Formate + Tetrahydrofolate => 10-Formyltetrahydrofolate. Tetrahydrofolate + Formate + ATP <=> ADP + Orthophosphate + 10-Formyltetrahydrofolate (R00943, EC 6.3.4.3). Catalysed by formate--tetrahydrofolate ligase: PHYSODRAFT_333950.
* 5,10-Methylenetetrahydrofolate => 5-Methyltetrahydrofolate. 5-Methyltetrahydrofolate + NAD+ <=> 5,10-Methylenetetrahydrofolate + NADH + H+ (R07168, EC 1.5.1.54). Catalysed by methylenetetrahydrofolate reductase (NADH): PHYSODRAFT_503020, PHYSODRAFT_535663, PHYSODRAFT_541479.
* O-Acetyl-L-serine + Hydrogen sulfide => L-Cysteine. O-Acetyl-L-serine + Hydrogen sulfide <=> L-Cysteine + Acetate (R00897, EC 2.5.1.47). Catalysed by cysteine synthase: PHYSODRAFT_284757, PHYSODRAFT_318314, PHYSODRAFT_354912, PHYSODRAFT_354913, PHYSODRAFT_523024.
* D-Ribose 5-phosphate <=> 5-Phospho-alpha-D-ribose 1-diphosphate. ATP + D-Ribose 5-phosphate <=> AMP + 5-Phospho-alpha-D-ribose 1-diphosphate (R01049, EC 2.7.6.1). Catalysed by ribose-phosphate pyrophosphokinase: PHYSODRAFT_257610, PHYSODRAFT_353865, PHYSODRAFT_491610.
* Pyruvate => Acetyl-CoA. Pyruvate + CoA + NAD+ <=> Acetyl-CoA + CO2 + NADH + H+ (R00209, EC 1.2.1.104). Catalysed by pyruvate dehydrogenase E1 component subunit alpha: PHYSODRAFT_353479; pyruvate dehydrogenase E1 component subunit beta: PHYSODRAFT_284579; dihydrolipoyl dehydrogenase: PHYSODRAFT_556052; pyruvate dehydrogenase E2 component (dihydrolipoyllysine-residue acetyltransferase): PHYSODRAFT_317375, PHYSODRAFT_562723.
* Butanoyl-CoA => Crotonoyl-CoA. Butanoyl-CoA + FAD <=> FADH2 + Crotonoyl-CoA (R01175, EC 1.3.3.6, 1.3.8.1). Catalysed by acyl-CoA oxidase: PHYSODRAFT_298206, PHYSODRAFT_312798, PHYSODRAFT_327876, PHYSODRAFT_354226, PHYSODRAFT_359811, PHYSODRAFT_483606, PHYSODRAFT_488354, PHYSODRAFT_556433, PHYSODRAFT_556434; butyryl-CoA dehydrogenase: PHYSODRAFT_489469.
* 2-Oxoglutarate => Succinyl-CoA. 2-Oxoglutarate + CoA + NAD+ <=> Succinyl-CoA + CO2 + NADH + H+ (R08549, EC 1.2.1.105). Catalysed by 2-oxoglutarate dehydrogenase E1 component: PHYSODRAFT_347669, PHYSODRAFT_477094; dihydrolipoyl dehydrogenase: PHYSODRAFT_556052; 2-oxoglutarate dehydrogenase E2 component (dihydrolipoamide succinyltransferase): PHYSODRAFT_301304, PHYSODRAFT_540021.
* alpha-D-Glucose 6-phosphate <=> beta-D-Fructose 6-phosphate (R02740, EC 5.3.1.9). Catalysed by glucose-6-phosphate isomerase: PHYSODRAFT_285564.
* L-Serine => Ammonia + Pyruvate. L-Serine <=> Pyruvate + Ammonia (R00220, EC 4.3.1.19). Catalysed by threonine dehydratase: PHYSODRAFT_285157, PHYSODRAFT_565369.
* Ammonia => Carbamoyl phosphate. 2 ATP + Ammonia + CO2 + H2O <=> 2 ADP + Orthophosphate + Carbamoyl phosphate (R00149, EC 6.3.4.16). Catalysed by carbamoyl-phosphate synthase (ammonia): PHYSODRAFT_348996.
* Formate => CO2. Formate + NAD+ <=> H+ + CO2 + NADH (R00519, EC 1.17.1.9). Catalysed by formate dehydrogenase: PHYSODRAFT_307273, PHYSODRAFT_341553.
* Formaldehyde => Formate. S-Formylglutathione + H2O <=> Formate + Glutathione (R00527, EC 3.1.2.12). Catalysed by S-formylglutathione hydrolase: PHYSODRAFT_566862.
* Formaldehyde => Formate. S-(Hydroxymethyl)glutathione + NAD+ <=> S-Formylglutathione + NADH + H+ (R06983, EC 1.1.1.284). Catalysed by S-(hydroxymethyl)glutathione dehydrogenase / alcohol dehydrogenase: PHYSODRAFT_344556.
* D-Glucono-1,5-lactone => D-Gluconic acid. D-Glucono-1,5-lactone + H2O <=> D-Gluconic acid (R01519, EC 3.1.1.17). Catalysed by gluconolactonase: PHYSODRAFT_251626, PHYSODRAFT_319344.

## Modules complete in this genome
* Citrate cycle, first carbon oxidation, oxaloacetate => 2-oxoglutarate (M00010)
* Citrate cycle, second carbon oxidation, 2-oxoglutarate => oxaloacetate (M00011)
* Glyoxylate cycle (M00012)
* Glycolysis, core module involving three-carbon compounds (M00002)
* Pentose phosphate pathway (Pentose phosphate cycle) (M00004)
* PRPP biosynthesis, ribose-5P => PRPP (M00005)
* Pentose phosphate pathway, oxidative phase, glucose-6P => ribulose-5P (M00006)
* Pentose phosphate pathway, non-oxidative phase, fructose-6P => ribose-5P (M00007)
* Glycine cleavage system (M00621)
* Pyruvate oxidation, pyruvate => acetyl-CoA (M00307)
* CAM (Crassulacean acid metabolism), light (M00169)
